A KEGG organism pathway
Organism: Halobacterium sp. NMX12-1 (Prokaryotes > Archaea > Methanobacteriota > Halobacterium)
Projected from a reference pathway through KEGG orthologs, so not all of it need apply to this organism.
Only part of this genome's gene assignments is listed here.

[Reaction sequence 1 (genes listed for only part of it)]
1) Pyruvate => (S)-2-Acetolactate. (S)-2-Acetolactate + CO2 <=> 2 Pyruvate (R00226, EC 2.2.1.6). Catalysed by acetolactate synthase I/III small subunit: ilvN (ABSL23_15125).
2) (S)-2-Acetolactate <=> 3-Hydroxy-3-methyl-2-oxobutanoic acid (R05071, EC 1.1.1.86). Catalysed by ketol-acid reductoisomerase: ilvC (ABSL23_15120).
3) 3-Hydroxy-3-methyl-2-oxobutanoic acid <=> (R)-2,3-Dihydroxy-3-methylbutanoate. (R)-2,3-Dihydroxy-3-methylbutanoate + NADP+ <=> 3-Hydroxy-3-methyl-2-oxobutanoic acid + NADPH + H+ (R04440, EC 1.1.1.86). Catalysed by ketol-acid reductoisomerase: ilvC.
Alternative to steps 2-3: (S)-2-Acetolactate => (R)-2,3-Dihydroxy-3-methylbutanoate. (R)-2,3-Dihydroxy-3-methylbutanoate + NADP+ <=> (S)-2-Acetolactate + NADPH + H+ (R04439, EC 1.1.1.86). Catalysed by ketol-acid reductoisomerase: ilvC.
4) (R)-2,3-Dihydroxy-3-methylbutanoate => 3-Methyl-2-oxobutanoic acid. (R)-2,3-Dihydroxy-3-methylbutanoate <=> 3-Methyl-2-oxobutanoic acid + H2O (R04441, EC 4.2.1.9). Catalysed by dihydroxy-acid dehydratase: ilvD (ABSL23_01285).
5) 3-Methyl-2-oxobutanoic acid => L-Valine. Reaction R01214.
6) New starting compound: 2-Oxobutanoate => (S)-2-Aceto-2-hydroxybutanoate. Pyruvate + 2-Oxobutanoate <=> (S)-2-Aceto-2-hydroxybutanoate + CO2 (R08648, EC 2.2.1.6). Catalysed by acetolactate synthase I/III small subunit: ilvN.
7) (S)-2-Aceto-2-hydroxybutanoate <=> (R)-3-Hydroxy-3-methyl-2-oxopentanoate (R05069, EC 1.1.1.86). Catalysed by ketol-acid reductoisomerase: ilvC.
8) (R)-3-Hydroxy-3-methyl-2-oxopentanoate <=> (R)-2,3-Dihydroxy-3-methylpentanoate. (R)-2,3-Dihydroxy-3-methylpentanoate + NADP+ <=> (R)-3-Hydroxy-3-methyl-2-oxopentanoate + NADPH + H+ (R05068, EC 1.1.1.86). Catalysed by ketol-acid reductoisomerase: ilvC.
9) (R)-2,3-Dihydroxy-3-methylpentanoate => (S)-3-Methyl-2-oxopentanoic acid. (R)-2,3-Dihydroxy-3-methylpentanoate <=> (S)-3-Methyl-2-oxopentanoic acid + H2O (R05070, EC 4.2.1.9). Catalysed by dihydroxy-acid dehydratase: ilvD.
10) (S)-3-Methyl-2-oxopentanoic acid => L-Isoleucine. Reaction R02199.

[Reaction sequence 2 (genes listed for only part of it)]
1) Pyruvate => (R)-2-Methylmalate. Reaction R07399.
2) (R)-2-Methylmalate => 2-Methylmaleate. (R)-2-Methylmalate <=> 2-Methylmaleate + H2O (R03896, EC 4.2.1.35). Catalysed by 3-isopropylmalate/(R)-2-methylmalate dehydratase large subunit: leuC (ABSL23_15110); 3-isopropylmalate/(R)-2-methylmalate dehydratase small subunit: leuD (ABSL23_15105).
3) 2-Methylmaleate => D-erythro-3-Methylmalate. 2-Methylmaleate + H2O <=> D-erythro-3-Methylmalate (R03898, EC 4.2.1.35). Catalysed by 3-isopropylmalate/(R)-2-methylmalate dehydratase large subunit: leuC; 3-isopropylmalate/(R)-2-methylmalate dehydratase small subunit: leuD.
4) D-erythro-3-Methylmalate => 2-Oxobutanoate. Reaction R00994.

[Reaction sequence 3 (genes listed for only part of it)]
1) 3-Methyl-2-oxobutanoic acid + Acetyl-CoA => alpha-Isopropylmalate. Reaction R01213.
2) alpha-Isopropylmalate <=> (2R,3S)-3-Isopropylmalate. alpha-Isopropylmalate <=> 2-Isopropylmaleate + H2O (R03968, EC 4.2.1.33). Catalysed by 3-isopropylmalate/(R)-2-methylmalate dehydratase large subunit: leuC; 3-isopropylmalate/(R)-2-methylmalate dehydratase small subunit: leuD. Then: (2R,3S)-3-Isopropylmalate <=> 2-Isopropylmaleate + H2O (R04001, EC 4.2.1.33). Catalysed by 3-isopropylmalate/(R)-2-methylmalate dehydratase large subunit: leuC; 3-isopropylmalate/(R)-2-methylmalate dehydratase small subunit: leuD.
3) (2R,3S)-3-Isopropylmalate => 4-Methyl-2-oxopentanoate. Reaction R04426 then R01652.

[Further reactions]
L-Threonine => 2-Oxobutanoate. L-Threonine <=> 2-Oxobutanoate + Ammonia (R00996, EC 4.3.1.19). Catalysed by threonine dehydratase: ilvA (ABSL23_02935).

The pathway described above: Valine, leucine and isoleucine biosynthesis - Halobacterium sp. NMX12-1
KEGG pathway hanx00290
Class: Metabolism > Amino acid metabolism

[Modules complete in this genome]
Valine/isoleucine biosynthesis, pyruvate => valine / 2-oxobutanoate => isoleucine (M00019)
Isoleucine biosynthesis, pyruvate => 2-oxobutanoate (M00535)
Isoleucine biosynthesis, threonine => 2-oxobutanoate => isoleucine (M00570)
Leucine biosynthesis, 2-oxoisovalerate => 2-oxoisocaproate (M00432)
